# Aminobenzoate degradation - Xenorhabdus nematophila AN6/1
KEGG pathway xnm00627
Organism: Xenorhabdus nematophila AN6/1 (Prokaryotes > Bacteria > Enterobacteria > Xenorhabdus)
Projected from a reference pathway through KEGG orthologs, so not all of it need apply to this organism.
Class: Metabolism > Xenobiotics biodegradation and metabolism

Reactions
  Benzoyl phosphate => Benzoate. Benzoyl phosphate + H2O <=> Benzoate + Orthophosphate (R01421, EC 3.6.1.7). Catalysed by acylphosphatase: yccX (XNC2_1920).
  Phenol => 4-Hydroxybenzoate. 4-Hydroxybenzoate <=> Phenol + CO2 (R01238, EC 4.1.1.61). Catalysed by flavin prenyltransferase: ubiX (XNC2_3037).
  Crotonoyl-CoA => (S)-3-Hydroxybutanoyl-CoA. (S)-3-Hydroxybutanoyl-CoA <=> Crotonoyl-CoA + H2O (R03026, EC 4.2.1.17). Catalysed by enoyl-CoA hydratase: paaF (XNC2_4463).
  Thiobenzamide => Thiobenzamide S-oxide. Thiobenzamide + Oxygen + NADPH + H+ <=> Thiobenzamide S-oxide + NADP+ + H2O (R07836, EC 1.14.13.-). Catalysed by monooxygenase: XNC2_0011.
  Thiobenzamide S-oxide => Thiobenzamide S,S-dioxide. Thiobenzamide S-oxide + NADPH + H+ + Oxygen <=> Thiobenzamide S,S-dioxide + NADP+ + H2O (R07837, EC 1.14.13.-). Catalysed by monooxygenase: XNC2_0011.
  Benzonitrile => Benzoate. Benzonitrile + 2 H2O <=> Benzoate + Ammonia (R05591, EC 3.5.5.1). Catalysed by nitrilase: XNC2_2050.
  Benzamide => Benzoate. Benzamide + H2O <=> Benzoate + Ammonia (R05590, EC 3.5.1.4). Catalysed by amidase: XNC2_0583.
